Citric Acid Cycle in an organism or community that the file does not name
Subsystem of ModelinRefCondition_pgp180_c (bgoli/cbmpy-dev), a genome-scale metabolic model of an organism or community that the file does not name. It holds 7 reactions.
The model file names no subsystems; reactions are grouped by the subsystem or pathway that their identifiers have in BiGG, VMH, KEGG or MetaCyc, so a group may be only a fragment of its pathway.

1. isocitrate dehydrogenase (NADP)
   NADP+ + Isocitrate → CO2 + NADPH + 2-Oxoglutarate  (cytosol)

2. 2 oxoglutarate decarboxylase, EC 4.1.1.71
   2-Oxoglutarate + H+ → CO2 + Succinic semialdehyde  (cytosol)

3. Succinate dehydrogenase, EC 1.3.5.1
   Succinate [cytosol] + FAD [cytosol] ⇌ FADH2 [extracellular space] + Fumarate [cytosol]

4. fumarase, EC 4.2.1.2
   H2O + Fumarate ⇌ L-Malate  (cytosol)

5. malate dehydrogenase, EC 1.1.1.299, 1.1.1.37
   NAD+ + L-Malate ⇌ H+ + NADH + Oxaloacetate  (cytosol)

6. citrate synthase, EC 2.3.3.1, 2.3.3.16, 2.3.3.3
   H2O + Acetyl-CoA + Oxaloacetate → H+ + CoA + Citrate  (cytosol)

7. succinyl-CoA synthetase (ADP-forming), EC 6.2.1.5
   ATP + CoA + Succinate ⇌ ADP + Phosphate + Succinyl-CoA  (cytosol)